A KEGG organism pathway
Organism: Micavibrio aeruginosavorus EPB (Prokaryotes > Bacteria > Bdellovibrionota > Micavibrio)
The steps and any description are KEGG's general ones. This genome's genes are matched to them by orthology.
Only part of this genome's gene assignments is listed here.

Reactions:
- Ammonia => L-Glutamine. ATP + L-Glutamate + Ammonia <=> ADP + Orthophosphate + L-Glutamine (R00253, EC 6.3.1.2). Catalysed by glutamine synthetase: A11S_1318.
- L-Glutamine => Carbamoyl phosphate. 2 ATP + L-Glutamine + HCO3- + H2O <=> 2 ADP + Orthophosphate + L-Glutamate + Carbamoyl phosphate (R00575, EC 6.3.5.5). Catalysed by carbamoyl-phosphate synthase large subunit: A11S_1514; carbamoyl-phosphate synthase small subunit: A11S_1512.
- L-Arginine => L-Ornithine + Urea. L-Arginine + H2O <=> L-Ornithine + Urea (R00551, EC 3.5.3.1). Catalysed by arginase: A11S_476.
- L-Glutamate <=> Ammonia. L-Glutamate + NAD+ + H2O <=> 2-Oxoglutarate + Ammonia + NADH + H+ (R00243, EC 1.4.1.2, 1.4.1.3). Catalysed by glutamate dehydrogenase (NAD(P)+): A11S_1532; glutamate dehydrogenase: A11S_260.
- L-Glutamate <=> Ammonia. L-Glutamate + NADP+ + H2O <=> 2-Oxoglutarate + Ammonia + NADPH + H+ (R00248, EC 1.4.1.3). Catalysed by glutamate dehydrogenase (NAD(P)+): A11S_1532.
- L-Glutamine => Ammonia. L-Glutamine + H2O <=> L-Glutamate + Ammonia (R00256, EC 6.3.5.5). Catalysed by carbamoyl-phosphate synthase large subunit: A11S_1514; carbamoyl-phosphate synthase small subunit: A11S_1512.
- 2-Oxoglutarate => L-Glutamate. L-Aspartate + 2-Oxoglutarate <=> Oxaloacetate + L-Glutamate (R00355, EC 2.6.1.1). Catalysed by aspartate aminotransferase: A11S_1528, A11S_229.

This pathway is Arginine biosynthesis - Micavibrio aeruginosavorus EPB.
KEGG pathway man00220
Class: Metabolism > Amino acid metabolism
